A KEGG organism pathway
Organism: Frateuria edaphi (Prokaryotes > Bacteria > other Gammaproteobacteria > Frateuria) (part 2 of 2)
Projected from a reference pathway through KEGG orthologs, so not all of it need apply to this organism.

## Further reactions
* Acetate <=> Acetyl-CoA. ATP + Acetate + CoA <=> AMP + Diphosphate + Acetyl-CoA (R00235, EC 6.2.1.1). Catalysed by acetyl-CoA synthetase: acs (LQ772_16785).
* Propanoyl-CoA + Acetyl-CoA <=> 2-Methylacetoacetyl-CoA. Propanoyl-CoA + Acetyl-CoA <=> CoA + 2-Methylacetoacetyl-CoA (R00927, EC 2.3.1.16). Catalysed by acetyl-CoA acyltransferase: LQ772_08700.
* cis-beta-D-Glucosyl-2-hydroxycinnamate <=> cis-2-Hydroxycinnamate. cis-beta-D-Glucosyl-2-hydroxycinnamate + H2O <=> cis-2-Hydroxycinnamate + D-Glucose (R04998, EC 3.2.1.21). Catalysed by beta-glucosidase: bglX (LQ772_11545).
* Malonyl-CoA <=> Dodecanoyl-[acyl-carrier protein]. Malonyl-CoA + Acetyl-CoA <=> Dodecanoyl-[acyl-carrier protein] (R11671). Catalysed by 3-oxoacyl-[acyl-carrier protein] reductase: fabG (LQ772_00340), LQ772_09695, fabG (LQ772_10020), LQ772_10965; enoyl-[acyl-carrier protein] reductase I: LQ772_07505; [acyl-carrier-protein] S-malonyltransferase: fabD.
* L-Aspartate <=> Oxaloacetate. L-Aspartate + 2-Oxoglutarate <=> Oxaloacetate + L-Glutamate (R00355, EC 2.6.1.1). Catalysed by aspartate aminotransferase: LQ772_10750.
* Pyruvate <=> Phosphoenolpyruvate. ATP + Pyruvate + H2O <=> AMP + Phosphoenolpyruvate + Orthophosphate (R00199, EC 2.7.9.2). Catalysed by pyruvate, water dikinase: ppsA (LQ772_09195).
* Pyruvate <=> Phosphoenolpyruvate. ATP + Pyruvate <=> ADP + Phosphoenolpyruvate (R00200, EC 2.7.1.40). Catalysed by pyruvate kinase: pyk (LQ772_13690).
* Pyruvate <=> Acetyl-CoA. Pyruvate + CoA + NAD+ <=> Acetyl-CoA + CO2 + NADH + H+ (R00209, EC 1.2.1.104). Catalysed by pyruvate dehydrogenase E1 component: aceE (LQ772_00875); dihydrolipoyl dehydrogenase: lpdA; pyruvate dehydrogenase E2 component (dihydrolipoyllysine-residue acetyltransferase): aceF (LQ772_01005).
* Oxaloacetate <=> Phosphoenolpyruvate. GTP + Oxaloacetate <=> GDP + Phosphoenolpyruvate + CO2 (R00431, EC 4.1.1.32). Catalysed by phosphoenolpyruvate carboxykinase (GTP): LQ772_13340.
* Oxaloacetate <=> Phosphoenolpyruvate. ITP + Oxaloacetate <=> IDP + Phosphoenolpyruvate + CO2 (R00726, EC 4.1.1.32). Catalysed by phosphoenolpyruvate carboxykinase (GTP): LQ772_13340.
* L-Tyrosine <=> 3-(4-Hydroxyphenyl)pyruvate. L-Tyrosine + 2-Oxoglutarate <=> 3-(4-Hydroxyphenyl)pyruvate + L-Glutamate (R00734, EC 2.6.1.1, 2.6.1.57, 2.6.1.9). Catalysed by aspartate aminotransferase: LQ772_10750; histidinol-phosphate aminotransferase: hisC; aromatic-amino-acid transaminase: LQ772_00510.
* Dimethylallyl diphosphate <=> tRNA containing 6-isopentenyladenosine. Dimethylallyl diphosphate + tRNA adenine <=> Diphosphate + tRNA containing 6-isopentenyladenosine (R01122, EC 2.5.1.75). Catalysed by tRNA dimethylallyltransferase: miaA (LQ772_10650).
* Dimethylallyl diphosphate <=> 1-Hydroxy-2-methyl-2-butenyl 4-diphosphate. Dimethylallyl diphosphate + 2 Oxidized ferredoxin + H2O <=> 1-Hydroxy-2-methyl-2-butenyl 4-diphosphate + 2 Reduced ferredoxin + 2 H+ (R08210, EC 1.17.7.4). Catalysed by 4-hydroxy-3-methylbut-2-en-1-yl diphosphate reductase: ispH.
* Menaquinone <=> Menaquinol. Menaquinone + H+ + NADH <=> Menaquinol + NAD+ (R02964, EC 1.6.5.2). Catalysed by NAD(P)H dehydrogenase (quinone): wrbA (LQ772_03705).
* Phylloquinol <=> Phylloquinone. Phylloquinone + NADH + H+ <=> Phylloquinol + NAD+ (R03816, EC 1.6.5.2). Catalysed by NAD(P)H dehydrogenase (quinone): wrbA.
* L-Valine <=> 3-Methyl-2-oxobutanoic acid. L-Valine + Pyruvate <=> 3-Methyl-2-oxobutanoic acid + L-Alanine (R01215, EC 2.6.1.66). Catalysed by alanine-synthesizing transaminase: LQ772_00850.
* L-Valine <=> 3-Methyl-2-oxobutanoic acid. L-Valine + H2O + NAD+ <=> 3-Methyl-2-oxobutanoic acid + Ammonia + NADH + H+ (R01434, EC 1.4.1.9). Catalysed by leucine dehydrogenase: LQ772_11740.
* L-Isoleucine <=> (S)-3-Methyl-2-oxopentanoic acid. L-Isoleucine + NAD+ + H2O <=> (S)-3-Methyl-2-oxopentanoic acid + Ammonia + NADH + H+ (R02196, EC 1.4.1.9). Catalysed by leucine dehydrogenase: LQ772_11740.
* 2-Oxoglutarate <=> Succinyl-CoA. 2-Oxoglutarate + CoA + NAD+ <=> Succinyl-CoA + CO2 + NADH + H+ (R08549, EC 1.2.1.105). Catalysed by 2-oxoglutarate dehydrogenase E1 component: LQ772_09790; dihydrolipoyl dehydrogenase: lpdA; 2-oxoglutarate dehydrogenase E2 component (dihydrolipoamide succinyltransferase): odhB (LQ772_09795).
* L-Glutamate <=> N-Acetyl-L-glutamate. Acetyl-CoA + L-Glutamate <=> CoA + N-Acetyl-L-glutamate (R00259, EC 2.3.1.1). Catalysed by bifunctional N-acetylglutamate synthase/kinase: LQ772_05340.
* N-Acetyl-L-glutamate <=> N-Acetyl-L-glutamate 5-phosphate. ATP + N-Acetyl-L-glutamate <=> ADP + N-Acetyl-L-glutamate 5-phosphate (R02649, EC 2.7.2.8). Catalysed by bifunctional N-acetylglutamate synthase/kinase: LQ772_05340.
* Uroporphyrinogen I <=> Coproporphyrinogen I. Uroporphyrinogen I <=> Coproporphyrinogen I + 4 CO2 (R04972, EC 4.1.1.37). Catalysed by uroporphyrinogen decarboxylase: hemE.
* Heme <=> Heme O. Heme + H2O + trans,trans-Farnesyl diphosphate <=> Heme O + Diphosphate (R07411, EC 2.5.1.141). Catalysed by heme o synthase: cyoE (LQ772_15235).
* Heme O <=> Heme A. Heme O + H2O + 2 Acceptor <=> Heme A + 2 Reduced acceptor (R07412, EC 1.17.99.9). Catalysed by heme a synthase: LQ772_15245.
* 3-Phospho-D-glycerate <=> 3-Phospho-D-glyceroyl phosphate. ATP + 3-Phospho-D-glycerate <=> ADP + 3-Phospho-D-glyceroyl phosphate (R01512, EC 2.7.2.3). Catalysed by phosphoglycerate kinase: LQ772_13660.
* 3-Phospho-D-glycerate <=> 3-Phosphonooxypyruvate. 3-Phospho-D-glycerate + NAD+ <=> 3-Phosphonooxypyruvate + NADH + H+ (R01513, EC 1.1.1.95). Catalysed by D-3-phosphoglycerate dehydrogenase / 2-oxoglutarate reductase: serA (LQ772_11835).
* L-Serine <=> Pyruvate. L-Serine <=> Pyruvate + Ammonia (R00220, EC 4.3.1.17, 4.3.1.19). Catalysed by L-serine dehydratase: LQ772_13185; threonine dehydratase: LQ772_16270.
* O-Phospho-L-serine <=> 3-Phosphonooxypyruvate. O-Phospho-L-serine + 2-Oxoglutarate <=> 3-Phosphonooxypyruvate + L-Glutamate (R04173, EC 2.6.1.52). Catalysed by phosphoserine aminotransferase: serC (LQ772_06510).
* L-Serine <=> L-Cysteine. L-Serine + Hydrogen sulfide <=> L-Cysteine + H2O (R00891, EC 4.2.1.22). Catalysed by cystathionine beta-synthase: LQ772_13595.
* L-Serine <=> L-Cystathionine. L-Serine + L-Homocysteine <=> L-Cystathionine + H2O (R01290, EC 4.2.1.22). Catalysed by cystathionine beta-synthase: LQ772_13595.
* L-Cystathionine <=> L-Cysteine. L-Cystathionine + H2O <=> L-Cysteine + Ammonia + 2-Oxobutanoate (R01001, EC 4.4.1.1). Catalysed by cystathionine gamma-lyase: LQ772_13535.
* L-Homocysteine <=> L-Methionine. 5-Methyltetrahydrofolate + L-Homocysteine <=> Tetrahydrofolate + L-Methionine (R00946, EC 2.1.1.13). Catalysed by 5-methyltetrahydrofolate--homocysteine methyltransferase: LQ772_10260, metH (LQ772_10265).
* 2-Oxo-5-methylthiopentanoic acid <=> Homomethionine. 2-Oxo-5-methylthiopentanoic acid + L-Amino acid <=> Homomethionine + 2-Oxo acid (R08622, EC 2.6.1.-). Catalysed by branched-chain amino acid aminotransferase: LQ772_01880.
* 2-Phospho-D-glycerate <=> Phosphoenolpyruvate. 2-Phospho-D-glycerate <=> Phosphoenolpyruvate + H2O (R00658, EC 4.2.1.11). Catalysed by enolase 1/2/3: eno (LQ772_07360).
* 2-Phospho-D-glycerate <=> 3-Phospho-D-glycerate (R01518, EC 5.4.2.11). Catalysed by 2,3-bisphosphoglycerate-dependent phosphoglycerate mutase: gpmA (LQ772_15710).
* Ammonia <=> L-Glutamine. L-Glutamine + H2O <=> L-Glutamate + Ammonia (R00256, EC 6.3.5.5). Catalysed by carbamoyl-phosphate synthase large subunit: carB; carbamoyl-phosphate synthase small subunit: carA.
* L-Proline <=> (S)-1-Pyrroline-5-carboxylate. L-Proline + NAD+ <=> (S)-1-Pyrroline-5-carboxylate + NADH + H+ (R01248, EC 1.5.1.2). Catalysed by pyrroline-5-carboxylate reductase: proC (LQ772_04220).
* L-Proline <=> (S)-1-Pyrroline-5-carboxylate. L-Proline + NADP+ <=> (S)-1-Pyrroline-5-carboxylate + NADPH + H+ (R01251, EC 1.5.1.2). Catalysed by pyrroline-5-carboxylate reductase: proC.
* L-Proline <=> (S)-1-Pyrroline-5-carboxylate. L-Proline + Quinone <=> (S)-1-Pyrroline-5-carboxylate + Hydroquinone (R01253, EC 1.5.5.2). Catalysed by RHH-type transcriptional regulator, proline utilization regulon repressor / proline dehydrogenase / delta 1-pyrroline-5-carboxylate dehydrogenase: putA (LQ772_15285).
* Links D-Glyceraldehyde and D-Glycerate. D-Glyceraldehyde + NAD+ + H2O <=> D-Glycerate + NADH + H+ (R01752, EC 1.2.1.3). Catalysed by aldehyde dehydrogenase (NAD+): LQ772_09610.
* CDP-diacylglycerol <=> Phosphatidylserine. CDP-diacylglycerol + L-Serine <=> CMP + Phosphatidylserine (R01800, EC 2.7.8.8). Catalysed by CDP-diacylglycerol---serine O-phosphatidyltransferase: pssA (LQ772_04140).
* Phosphatidylserine <=> Phosphatidylethanolamine. Phosphatidylserine <=> Phosphatidylethanolamine + CO2 (R02055, EC 4.1.1.65). Catalysed by phosphatidylserine decarboxylase: asd (LQ772_06090).
* Phosphatidate <=> CDP-diacylglycerol. CTP + Phosphatidate <=> Diphosphate + CDP-diacylglycerol (R01799, EC 2.7.7.41). Catalysed by phosphatidate cytidylyltransferase: LQ772_01980, LQ772_12720.
* Phosphatidate <=> 1-Acyl-sn-glycerol 3-phosphate. Phosphatidate + CoA <=> 1-Acyl-sn-glycerol 3-phosphate + Acyl-CoA (R02241, EC 2.3.1.51). Catalysed by 1-acyl-sn-glycerol-3-phosphate acyltransferase: LQ772_02560.
* 1,2-Diacyl-sn-glycerol <=> Phosphatidate. ATP + 1,2-Diacyl-sn-glycerol <=> ADP + Phosphatidate (R02240, EC 2.7.1.107). Catalysed by diacylglycerol kinase (ATP): LQ772_11925.
* Phosphatidylcholine <=> (9Z,12Z,15Z)-Octadecatrienoic acid. Phosphatidylcholine + H2O <=> 1-Acyl-sn-glycero-3-phosphocholine + (9Z,12Z,15Z)-Octadecatrienoic acid (R07859, EC 3.1.1.4). Catalysed by phospholipase A1/A2: LQ772_12220.
* Phosphatidylcholine <=> (9Z,12Z,15Z)-Octadecatrienoic acid. Phosphatidylcholine + H2O <=> 2-Acyl-sn-glycero-3-phosphocholine + (9Z,12Z,15Z)-Octadecatrienoic acid (R07860, EC 3.1.1.32). Catalysed by phospholipase A1/A2: LQ772_12220.
* ADP <=> ATP. ATP + NDP <=> ADP + Nucleoside triphosphate (R00331, EC 2.7.4.6). Catalysed by nucleoside-diphosphate kinase: ndk (LQ772_08685).
* N-Acetyl-L-glutamate 5-semialdehyde <=> N-Acetyl-L-glutamate 5-phosphate. N-Acetyl-L-glutamate 5-semialdehyde + Orthophosphate + NADP+ <=> N-Acetyl-L-glutamate 5-phosphate + NADPH + H+ (R03443, EC 1.2.1.38). Catalysed by N-acetyl-gamma-glutamyl-phosphate reductase: argC (LQ772_05345).
* S-Adenosylmethioninamine + Putrescine <=> Spermidine. S-Adenosylmethioninamine + Putrescine <=> 5'-Methylthioadenosine + Spermidine (R01920, EC 2.5.1.16). Catalysed by spermidine synthase: speE (LQ772_16465).
* sn-Glycerol 3-phosphate <=> Glycerone phosphate. sn-Glycerol 3-phosphate + NAD+ <=> Glycerone phosphate + NADH + H+ (R00842, EC 1.1.1.94). Catalysed by glycerol-3-phosphate dehydrogenase (NAD(P)+): LQ772_15345.
* sn-Glycerol 3-phosphate <=> Glycerone phosphate. sn-Glycerol 3-phosphate + NADP+ <=> Glycerone phosphate + NADPH + H+ (R00844, EC 1.1.1.94). Catalysed by glycerol-3-phosphate dehydrogenase (NAD(P)+): LQ772_15345.
* sn-Glycerol 3-phosphate <=> 1-Acyl-sn-glycerol 3-phosphate. sn-Glycerol 3-phosphate + Acyl-CoA <=> 1-Acyl-sn-glycerol 3-phosphate + CoA (R00851, EC 2.3.1.15). Catalysed by glycerol-3-phosphate O-acyltransferase: plsB (LQ772_15470).
* D-Ribulose 5-phosphate <=> D-Xylulose 5-phosphate (R01529, EC 5.1.3.1). Catalysed by ribulose-phosphate 3-epimerase: rpe (LQ772_01140).
* 2-Polyprenyl-6-methoxyphenol <=> 2-Polyprenyl-6-methoxy-1,4-benzoquinone. 2-Polyprenyl-6-methoxyphenol + Oxygen <=> 2-Polyprenyl-6-methoxy-1,4-benzoquinone + H2O (R08773, EC 1.14.13.-). Catalysed by 2-octaprenyl-6-methoxyphenol hydroxylase: ubiH.
* 2-Polyprenyl-6-methoxy-1,4-benzoquinone <=> 2-Polyprenyl-3-methyl-6-methoxy-1,4-benzoquinone. 2-Polyprenyl-6-methoxy-1,4-benzoquinone + S-Adenosyl-L-methionine <=> 2-Polyprenyl-3-methyl-6-methoxy-1,4-benzoquinone + S-Adenosyl-L-homocysteine (R08774). Catalysed by demethylmenaquinone methyltransferase / 2-methoxy-6-polyprenyl-1,4-benzoquinol methylase: ubiE.
* 2-Polyprenyl-3-methyl-6-methoxy-1,4-benzoquinone <=> 2-Polyprenyl-3-methyl-5-hydroxy-6-methoxy-1,4-benzoquinone. 2-Polyprenyl-3-methyl-6-methoxy-1,4-benzoquinone + Reduced acceptor + Oxygen <=> 2-Polyprenyl-3-methyl-5-hydroxy-6-methoxy-1,4-benzoquinone + Acceptor + H2O (R08775, EC 1.14.13.-). Catalysed by 3-demethoxyubiquinol 3-hydroxylase: LQ772_02185; 3-demethoxyubiquinol 3-hydroxylase: coq7, LQ772_05930.
* D-Fructose 6-phosphate <=> D-Fructose 1,6-bisphosphate. ATP + D-Fructose 6-phosphate <=> ADP + D-Fructose 1,6-bisphosphate (R00756, EC 2.7.1.11). Catalysed by ATP-dependent phosphofructokinase / diphosphate-dependent phosphofructokinase: LQ772_14490.
* D-Fructose 1,6-bisphosphate <=> Glycerone phosphate + D-Glyceraldehyde 3-phosphate (R01068, EC 4.1.2.13). Catalysed by fructose-bisphosphate aldolase, class I: LQ772_13680.
* D-Glyceraldehyde 3-phosphate <=> Glycerone phosphate (R01015, EC 5.3.1.1). Catalysed by triosephosphate isomerase (TIM): tpiA (LQ772_08875).
* D-Glyceraldehyde 3-phosphate <=> 3-Phospho-D-glyceroyl phosphate. D-Glyceraldehyde 3-phosphate + Orthophosphate + NAD+ <=> 3-Phospho-D-glyceroyl phosphate + NADH + H+ (R01061, EC 1.2.1.12). Catalysed by glyceraldehyde 3-phosphate dehydrogenase (phosphorylating): gap (LQ772_13705).
* D-Glyceraldehyde 3-phosphate + D-Fructose 6-phosphate <=> D-Erythrose 4-phosphate + D-Xylulose 5-phosphate. D-Fructose 6-phosphate + D-Glyceraldehyde 3-phosphate <=> D-Erythrose 4-phosphate + D-Xylulose 5-phosphate (R01067, EC 2.2.1.1). Catalysed by transketolase: tkt (LQ772_13670).
* D-Glyceraldehyde 3-phosphate + Sedoheptulose 7-phosphate <=> D-Xylulose 5-phosphate + D-Ribose 5-phosphate. Sedoheptulose 7-phosphate + D-Glyceraldehyde 3-phosphate <=> D-Ribose 5-phosphate + D-Xylulose 5-phosphate (R01641, EC 2.2.1.1). Catalysed by transketolase: tkt.
* D-Ribose 5-phosphate <=> 5-Phospho-alpha-D-ribose 1-diphosphate. ATP + D-Ribose 5-phosphate <=> AMP + 5-Phospho-alpha-D-ribose 1-diphosphate (R01049, EC 2.7.6.1). Catalysed by ribose-phosphate pyrophosphokinase: LQ772_03760, LQ772_08405.
* D-Ribose 5-phosphate <=> D-Ribulose 5-phosphate (R01056, EC 5.3.1.6). Catalysed by ribose 5-phosphate isomerase A: rpiA (LQ772_01375).
* D-Glyceraldehyde 3-phosphate + Sedoheptulose 7-phosphate <=> D-Erythrose 4-phosphate + D-Fructose 6-phosphate. Sedoheptulose 7-phosphate + D-Glyceraldehyde 3-phosphate <=> D-Erythrose 4-phosphate + D-Fructose 6-phosphate (R08575, EC 2.2.1.2). Catalysed by transaldolase: tal (LQ772_00755).
* D-Fructose 6-phosphate <=> D-Fructose 1,6-bisphosphate. D-Fructose 1,6-bisphosphate + H2O <=> D-Fructose 6-phosphate + Orthophosphate (R00762, EC 3.1.3.11). Catalysed by fructose-1,6-bisphosphatase I: LQ772_16755.
* D-Fructose 6-phosphate <=> D-Fructose 1,6-bisphosphate. Diphosphate + D-Fructose 6-phosphate <=> Orthophosphate + D-Fructose 1,6-bisphosphate (R00764, EC 2.7.1.90). Catalysed by ATP-dependent phosphofructokinase / diphosphate-dependent phosphofructokinase: LQ772_14490.
* 2-Oxoadipate <=> Glutaryl-CoA. 2-Oxoadipate + CoA + NAD+ <=> Glutaryl-CoA + CO2 + NADH + H+ (R01933, EC 1.2.1.-). Catalysed by dihydrolipoyl dehydrogenase: lpdA; 2-oxoglutarate dehydrogenase E2 component (dihydrolipoamide succinyltransferase): odhB.
* Glutaryl-CoA <=> Crotonoyl-CoA. Glutaryl-CoA + Electron-transferring flavoprotein <=> Crotonoyl-CoA + Reduced electron-transferring flavoprotein + CO2 (R02488, EC 1.3.8.6). Catalysed by glutaryl-CoA dehydrogenase: LQ772_10210.
* Indole <=> L-Tryptophan. L-Serine + Indole <=> L-Tryptophan + H2O (R00674, EC 4.2.1.20). Catalysed by tryptophan synthase alpha chain: trpA; tryptophan synthase beta chain: trpB.
* S-Adenosyl-L-methionine <=> S-Adenosylmethioninamine. S-Adenosyl-L-methionine + H+ <=> S-Adenosylmethioninamine + CO2 (R00178, EC 4.1.1.50). Catalysed by S-adenosylmethionine decarboxylase: speD (LQ772_01330).
* L-Arginine <=> Urea + L-Ornithine. L-Arginine + H2O <=> L-Ornithine + Urea (R00551, EC 3.5.3.1). Catalysed by arginase: rocF (LQ772_13910).
* L-Arginine <=> Agmatine. L-Arginine <=> Agmatine + CO2 (R00566, EC 4.1.1.19). Catalysed by arginine decarboxylase: speA (LQ772_16460).
* Isocitrate <=> 2-Oxoglutarate. Isocitrate + NAD+ <=> 2-Oxoglutarate + CO2 + NADH + H+ (R00709, EC 1.1.1.41). Catalysed by isocitrate dehydrogenase (NAD+): LQ772_05645.
* Isocitrate <=> Oxalosuccinate. Isocitrate + NADP+ <=> Oxalosuccinate + NADPH + H+ (R01899, EC 1.1.1.42). Catalysed by isocitrate dehydrogenase: LQ772_15615.
* Oxalosuccinate <=> 2-Oxoglutarate. Oxalosuccinate <=> 2-Oxoglutarate + CO2 (R00268, EC 1.1.1.42). Catalysed by isocitrate dehydrogenase: LQ772_15615.
* (S)-Malate <=> Fumarate. (S)-Malate <=> Fumarate + H2O (R01082, EC 4.2.1.2). Catalysed by fumarate hydratase, class I: LQ772_02810; fumarate hydratase, class II: LQ772_09680.
* D-Glucose 1-phosphate <=> alpha-D-Glucose 6-phosphate (R00959, EC 5.4.2.2). Catalysed by phosphomannomutase / phosphoglucomutase: LQ772_16420.
* alpha-D-Glucose 6-phosphate <=> beta-D-Glucose 6-phosphate (R02739, EC 5.3.1.9). Catalysed by glucose-6-phosphate isomerase: pgi (LQ772_10470).
* beta-D-Glucose 6-phosphate <=> D-Glucono-1,5-lactone 6-phosphate. beta-D-Glucose 6-phosphate + NADP+ <=> D-Glucono-1,5-lactone 6-phosphate + NADPH + H+ (R02736, EC 1.1.1.363, 1.1.1.49). Catalysed by glucose-6-phosphate 1-dehydrogenase: zwf (LQ772_17150).
* D-Glucono-1,5-lactone 6-phosphate <=> 6-Phospho-D-gluconate. D-Glucono-1,5-lactone 6-phosphate + H2O <=> 6-Phospho-D-gluconate (R02035, EC 3.1.1.31). Catalysed by 6-phosphogluconolactonase: pgl (LQ772_17155).
* 6-Phospho-D-gluconate <=> D-Ribulose 5-phosphate. 6-Phospho-D-gluconate + NADP+ <=> D-Ribulose 5-phosphate + CO2 + NADPH + H+ (R01528, EC 1.1.1.44). Catalysed by 6-phosphogluconate dehydrogenase: gndA (LQ772_15405).
* 6-Phospho-D-gluconate <=> D-Ribulose 5-phosphate. 6-Phospho-D-gluconate + NAD+ <=> D-Ribulose 5-phosphate + CO2 + NADH + H+ (R10221, EC 1.1.1.343). Catalysed by 6-phosphogluconate dehydrogenase: gndA.
* beta-D-Glucose 6-phosphate <=> D-Glucono-1,5-lactone 6-phosphate. beta-D-Glucose 6-phosphate + NAD+ <=> D-Glucono-1,5-lactone 6-phosphate + NADH + H+ (R10907, EC 1.1.1.363). Catalysed by glucose-6-phosphate 1-dehydrogenase: zwf.
* alpha-D-Glucose 6-phosphate <=> beta-D-Fructose 6-phosphate (R02740, EC 5.3.1.9). Catalysed by glucose-6-phosphate isomerase: pgi.
* alpha-D-Glucose 6-phosphate <=> D-Fructose 6-phosphate (R13199, EC 5.3.1.9). Catalysed by glucose-6-phosphate isomerase: pgi.
* D-Glucose 1-phosphate <=> D-Glucose 6-phosphate (R08639, EC 5.4.2.2). Catalysed by phosphomannomutase / phosphoglucomutase: LQ772_16420.
* D-Glucose 6-phosphate <=> D-Glucose. ATP + D-Glucose <=> ADP + D-Glucose 6-phosphate (R00299, EC 2.7.1.2). Catalysed by glucokinase: glk (LQ772_15325), glk (LQ772_16130).
* D-Gluconic acid <=> 6-Phospho-D-gluconate. ATP + D-Gluconic acid <=> ADP + 6-Phospho-D-gluconate (R01737, EC 2.7.1.12). Catalysed by gluconokinase: LQ772_16980.
* D-Glucose <=> D-Glucono-1,5-lactone. D-Glucose + Ubiquinone <=> D-Glucono-1,5-lactone + Ubiquinol (R06620, EC 1.1.5.2). Catalysed by quinoprotein glucose dehydrogenase: LQ772_07665.
* D-Glucose 6-phosphate <=> D-Fructose 6-phosphate (R00771, EC 5.3.1.9). Catalysed by glucose-6-phosphate isomerase: pgi.
* 1D-myo-Inositol 3-phosphate <=> myo-Inositol. 1D-myo-Inositol 3-phosphate + H2O <=> myo-Inositol + Orthophosphate (R01187, EC 3.1.3.25). Catalysed by myo-inositol-1(or 4)-monophosphatase: LQ772_02325.
* Starch <=> D-Glucose 1-phosphate. Starch + Orthophosphate <=> Amylose + D-Glucose 1-phosphate (R02111, EC 2.4.1.1). Catalysed by 4-alpha-glucanotransferase: malQ (LQ772_08590).
* Starch <=> Maltose + Dextrin. Starch <=> Dextrin + Maltose (R02112, EC 3.2.1.1). Catalysed by alpha-amylase: LQ772_07705; maltose alpha-D-glucosyltransferase / alpha-amylase: treS (LQ772_08610).
* Maltodextrin <=> Maltose. Maltodextrin + H2O <=> Maltose (R11262, EC 3.2.1.1). Catalysed by alpha-amylase: LQ772_07705; maltose alpha-D-glucosyltransferase / alpha-amylase: treS.
* alpha,alpha-Trehalose <=> D-Glucose. alpha,alpha-Trehalose + H2O <=> 2 D-Glucose (R00010, EC 3.2.1.28). Catalysed by alpha,alpha-trehalase: LQ772_10760, treF (LQ772_16250).
* L-Homoserine <=> O-Succinyl-L-homoserine. Succinyl-CoA + L-Homoserine <=> CoA + O-Succinyl-L-homoserine (R01777, EC 2.3.1.46). Catalysed by homoserine O-acetyltransferase/O-succinyltransferase: LQ772_07770, LQ772_13260.
* O-Succinyl-L-homoserine <=> Succinate + L-Cystathionine. O-Succinyl-L-homoserine + L-Cysteine <=> L-Cystathionine + Succinate (R03260, EC 2.5.1.48). Catalysed by cystathionine gamma-synthase: metB (LQ772_13255).
* Succinate <=> Succinyl-CoA. ATP + Succinate + CoA <=> ADP + Orthophosphate + Succinyl-CoA (R00405, EC 6.2.1.5). Catalysed by succinyl-CoA synthetase alpha subunit: sucD (LQ772_13090); succinyl-CoA synthetase beta subunit: sucC (LQ772_13095).
* Succinate <=> Fumarate. Quinone + Succinate <=> Hydroquinone + Fumarate (R02164, EC 1.3.5.1). Catalysed by succinate dehydrogenase flavoprotein subunit: sdhA (LQ772_07130); succinate dehydrogenase iron-sulfur subunit: LQ772_07135; succinate dehydrogenase cytochrome b subunit: sdhC (LQ772_07120); succinate dehydrogenase membrane anchor subunit: sdhD (LQ772_07125).
* Succinate <=> Succinyl-CoA. Succinyl-CoA + Acetate <=> Acetyl-CoA + Succinate (R10343, EC 2.8.3.18). Catalysed by succinyl-CoA:acetate CoA-transferase: LQ772_08735.
* L-Threonine <=> Glycine. L-Threonine <=> Glycine + Acetaldehyde (R00751, EC 4.1.2.48). Catalysed by threonine aldolase: ltaE (LQ772_02665).
* L-Threonine <=> 2-Oxobutanoate. L-Threonine <=> 2-Oxobutanoate + Ammonia (R00996, EC 4.3.1.19). Catalysed by threonine dehydratase: LQ772_16270.
* beta-Citronellol <=> (R)-(+)-Citronellal. beta-Citronellol + NAD+ <=> (R)-(+)-Citronellal + NADH + H+ (R10125, EC 1.1.1.-). Catalysed by citronellol/citronellal dehydrogenase: LQ772_14465.
* Penicillin <=> 6-Aminopenicillanate. Penicillin + H2O <=> Carboxylate + 6-Aminopenicillanate (R02170, EC 3.5.1.11). Catalysed by penicillin G amidase: LQ772_12625.
* Penicillin <=> Penicilloic acid. Penicillin + H2O <=> Penicilloic acid (R06363, EC 3.5.2.6). Catalysed by beta-lactamase class A: bla (LQ772_14130).
* Fe-coproporphyrin III <=> Coproporphyrin III. Fe-coproporphyrin III + 2 H+ <=> Coproporphyrin III + Fe2+ (R11329, EC 4.99.1.9). Catalysed by protoporphyrin/coproporphyrin ferrochelatase: hemH.
* Aminofructose 6-phosphate <=> Iminoerythrose 4-phosphate. Aminofructose 6-phosphate + D-Ribose 5-phosphate <=> Iminoerythrose 4-phosphate + Sedoheptulose 7-phosphate (R06590, EC 2.2.1.1). Catalysed by transketolase: tkt.
* AMP <=> ADP. ATP + AMP <=> 2 ADP (R00127, EC 2.7.4.3). Catalysed by adenylate kinase: LQ772_14485.
* IMP <=> 1-(5'-Phosphoribosyl)-5-formamido-4-imidazolecarboxamide. IMP + H2O <=> 1-(5'-Phosphoribosyl)-5-formamido-4-imidazolecarboxamide (R01127, EC 3.5.4.10). Catalysed by phosphoribosylaminoimidazolecarboxamide formyltransferase / IMP cyclohydrolase: purH (LQ772_14695).
* IMP <=> Xanthosine 5'-phosphate. IMP + NAD+ + H2O <=> Xanthosine 5'-phosphate + NADH + H+ (R01130, EC 1.1.1.205). Catalysed by IMP dehydrogenase: guaB (LQ772_08640).
* Xanthosine 5'-phosphate <=> Xanthine. Xanthosine 5'-phosphate + Diphosphate <=> Xanthine + 5-Phospho-alpha-D-ribose 1-diphosphate (R02142, EC 2.4.2.8). Catalysed by hypoxanthine phosphoribosyltransferase: LQ772_09050.
* Xanthosine 5'-phosphate <=> Xanthosine. Xanthosine 5'-phosphate + H2O <=> Xanthosine + Orthophosphate (R02719, EC 3.1.3.5). Catalysed by 5'-nucleotidase: LQ772_10225; 5'/3'-nucleotidase: surE (LQ772_07395).
* L-Asparagine <=> L-Aspartate. L-Asparagine + H2O <=> L-Aspartate + Ammonia (R00485, EC 3.5.1.1). Catalysed by L-asparaginase: LQ772_03690; L-asparaginase / beta-aspartyl-peptidase: LQ772_04410.
* Sulfate <=> Adenylyl sulfate. ATP + Sulfate <=> Diphosphate + Adenylyl sulfate (R00529, EC 2.7.7.4). Catalysed by bifunctional enzyme CysN/CysC: cysN (LQ772_01825), cysN (LQ772_13470); sulfate adenylyltransferase subunit 2: cysD (LQ772_01820), cysD (LQ772_13465); sulfate adenylyltransferase: sat (LQ772_09730).
* L-Asparagine <=> L-Aspartate. ATP + L-Aspartate + L-Glutamine + H2O <=> AMP + Diphosphate + L-Asparagine + L-Glutamate (R00578, EC 6.3.5.4). Catalysed by asparagine synthase (glutamine-hydrolysing): asnB (LQ772_08785), asnB (LQ772_09235).
* N-Acetylornithine <=> L-Ornithine. N-Acetylornithine + H2O <=> Acetate + L-Ornithine (R00669, EC 3.5.1.16). Catalysed by acetylornithine deacetylase: LQ772_05335.
* Ethanol <=> Acetaldehyde. Ethanol + NADP+ <=> Acetaldehyde + NADPH + H+ (R00746, EC 1.1.1.2). Catalysed by alcohol dehydrogenase (NADP+): LQ772_05735.
* Ethanol <=> Acetaldehyde. Ethanol + NAD+ <=> Acetaldehyde + NADH + H+ (R00754, EC 1.1.1.1). Catalysed by S-(hydroxymethyl)glutathione dehydrogenase / alcohol dehydrogenase: LQ772_15595; alcohol dehydrogenase, propanol-preferring: LQ772_08445.
* 5-Phosphoribosylamine <=> 5-Phospho-alpha-D-ribose 1-diphosphate. 5-Phosphoribosylamine + Diphosphate + L-Glutamate <=> L-Glutamine + 5-Phospho-alpha-D-ribose 1-diphosphate + H2O (R01072, EC 2.4.2.14). Catalysed by amidophosphoribosyltransferase: purF (LQ772_10155).
* L-Leucine <=> 4-Methyl-2-oxopentanoate. L-Leucine + H2O + NAD+ <=> 4-Methyl-2-oxopentanoate + Ammonia + NADH + H+ (R01088, EC 1.4.1.9). Catalysed by leucine dehydrogenase: LQ772_11740.
* L-Leucine <=> 4-Methyl-2-oxopentanoate. L-Leucine + 2-Oxoglutarate <=> 4-Methyl-2-oxopentanoate + L-Glutamate (R01090, EC 2.6.1.42). Catalysed by branched-chain amino acid aminotransferase: LQ772_01880.
* alpha-D-Glucose <=> beta-D-Glucose (R01602, EC 5.1.3.3). Catalysed by aldose 1-epimerase: LQ772_01090, LQ772_16275.
* beta-D-Glucose <=> beta-D-Glucose 6-phosphate. ATP + beta-D-Glucose <=> ADP + beta-D-Glucose 6-phosphate (R01600, EC 2.7.1.2). Catalysed by glucokinase: glk.
* alpha-D-Glucose <=> alpha-D-Glucose 6-phosphate. ATP + alpha-D-Glucose <=> ADP + alpha-D-Glucose 6-phosphate (R01786, EC 2.7.1.2). Catalysed by glucokinase: glk.
* (S)-3-Hydroxybutanoyl-CoA <=> Acetoacetyl-CoA. (S)-3-Hydroxybutanoyl-CoA + NAD+ <=> Acetoacetyl-CoA + NADH + H+ (R01975, EC 1.1.1.35). Catalysed by 3-hydroxyacyl-CoA dehydrogenase / enoyl-CoA hydratase / 3-hydroxybutyryl-CoA epimerase: LQ772_09140.
* N-Acetylornithine <=> N-Acetyl-L-glutamate 5-semialdehyde. N-Acetylornithine + 2-Oxoglutarate <=> N-Acetyl-L-glutamate 5-semialdehyde + L-Glutamate (R02283, EC 2.6.1.11). Catalysed by acetylornithine/N-succinyldiaminopimelate aminotransferase: LQ772_14425.
* Prunasin <=> Mandelonitrile. Prunasin + H2O <=> Mandelonitrile + D-Glucose (R02558, EC 3.2.1.21). Catalysed by beta-glucosidase: bglX.
* Prunasin <=> Amygdalin. Prunasin + D-Glucose <=> Amygdalin + H2O (R02985, EC 3.2.1.21). Catalysed by beta-glucosidase: bglX.
* (S)-3-Hydroxybutanoyl-CoA <=> Crotonoyl-CoA. (S)-3-Hydroxybutanoyl-CoA <=> Crotonoyl-CoA + H2O (R03026, EC 4.2.1.150, 4.2.1.17). Catalysed by short-chain-enoyl-CoA hydratase: LQ772_10435; 3-hydroxyacyl-CoA dehydrogenase / enoyl-CoA hydratase / 3-hydroxybutyryl-CoA epimerase: LQ772_09140.
* Links (S)-2-Methylbutanoyl-CoA and CoA. (S)-2-Methylbutanoyl-CoA + Enzyme N6-(dihydrolipoyl)lysine <=> CoA + [Dihydrolipoyllysine-residue (2-methylpropanoyl)transferase] S-(2-methylbutanoyl)dihydrolipoyllysine (R03174, EC 2.3.1.168). Catalysed by 2-oxoisovalerate dehydrogenase E2 component (dihydrolipoyl transacylase): LQ772_13885.
* 5-Phosphoribosylamine <=> 5'-Phosphoribosylglycinamide. ATP + 5-Phosphoribosylamine + Glycine <=> ADP + Orthophosphate + 5'-Phosphoribosylglycinamide (R04144, EC 6.3.4.13). Catalysed by phosphoribosylamine---glycine ligase: purD (LQ772_00165).
* 5'-Phosphoribosylglycinamide <=> 5'-Phosphoribosyl-N-formylglycinamide. 10-Formyltetrahydrofolate + 5'-Phosphoribosylglycinamide <=> Tetrahydrofolate + 5'-Phosphoribosyl-N-formylglycinamide (R04325, EC 2.1.2.2). Catalysed by phosphoribosylglycinamide formyltransferase 1: purN (LQ772_02295).
* 5'-Phosphoribosyl-N-formylglycinamide <=> 2-(Formamido)-N1-(5'-phosphoribosyl)acetamidine. ATP + 5'-Phosphoribosyl-N-formylglycinamide + L-Glutamine + H2O <=> ADP + Orthophosphate + 2-(Formamido)-N1-(5'-phosphoribosyl)acetamidine + L-Glutamate (R04463, EC 6.3.5.3). Catalysed by phosphoribosylformylglycinamidine synthase: purL (LQ772_02700).
* 2-(Formamido)-N1-(5'-phosphoribosyl)acetamidine <=> Aminoimidazole ribotide. ATP + 2-(Formamido)-N1-(5'-phosphoribosyl)acetamidine <=> ADP + Orthophosphate + Aminoimidazole ribotide (R04208, EC 6.3.3.1). Catalysed by phosphoribosylformylglycinamidine cyclo-ligase: purM (LQ772_02300).
* Aminoimidazole ribotide <=> 5-Carboxyamino-1-(5-phospho-D-ribosyl)imidazole. ATP + Aminoimidazole ribotide + HCO3- <=> ADP + Orthophosphate + 5-Carboxyamino-1-(5-phospho-D-ribosyl)imidazole (R07404, EC 6.3.4.18). Catalysed by 5-(carboxyamino)imidazole ribonucleotide synthase: LQ772_04615.
* 5-Carboxyamino-1-(5-phospho-D-ribosyl)imidazole <=> 1-(5-Phospho-D-ribosyl)-5-amino-4-imidazolecarboxylate (R07405, EC 5.4.99.18). Catalysed by 5-(carboxyamino)imidazole ribonucleotide mutase: purE (LQ772_04610).
* 1-(5-Phospho-D-ribosyl)-5-amino-4-imidazolecarboxylate <=> 1-(5'-Phosphoribosyl)-5-amino-4-(N-succinocarboxamide)-imidazole. ATP + 1-(5-Phospho-D-ribosyl)-5-amino-4-imidazolecarboxylate + L-Aspartate <=> ADP + Orthophosphate + 1-(5'-Phosphoribosyl)-5-amino-4-(N-succinocarboxamide)-imidazole (R04591, EC 6.3.2.6). Catalysed by phosphoribosylaminoimidazole-succinocarboxamide synthase: LQ772_01125.
* 1-(5'-Phosphoribosyl)-5-amino-4-(N-succinocarboxamide)-imidazole <=> 1-(5'-Phosphoribosyl)-5-amino-4-imidazolecarboxamide. 1-(5'-Phosphoribosyl)-5-amino-4-(N-succinocarboxamide)-imidazole <=> Fumarate + 1-(5'-Phosphoribosyl)-5-amino-4-imidazolecarboxamide (R04559, EC 4.3.2.2). Catalysed by adenylosuccinate lyase: purB (LQ772_09685).
* 1-(5'-Phosphoribosyl)-5-amino-4-imidazolecarboxamide <=> 1-(5'-Phosphoribosyl)-5-formamido-4-imidazolecarboxamide. 10-Formyltetrahydrofolate + 1-(5'-Phosphoribosyl)-5-amino-4-imidazolecarboxamide <=> Tetrahydrofolate + 1-(5'-Phosphoribosyl)-5-formamido-4-imidazolecarboxamide (R04560, EC 2.1.2.3). Catalysed by phosphoribosylaminoimidazolecarboxamide formyltransferase / IMP cyclohydrolase: purH.
* 5'-Phosphoribosylglycinamide <=> 5'-Phosphoribosyl-N-formylglycinamide. Formate + ATP + 5'-Phosphoribosylglycinamide <=> ADP + Orthophosphate + 5'-Phosphoribosyl-N-formylglycinamide (R06974, EC 6.3.1.21). Catalysed by phosphoribosylglycinamide formyltransferase 2: purT (LQ772_12420).
* (2S,3S)-3-Hydroxy-2-methylbutanoyl-CoA <=> 2-Methylacetoacetyl-CoA. (2S,3S)-3-Hydroxy-2-methylbutanoyl-CoA + NAD+ <=> 2-Methylacetoacetyl-CoA + NADH + H+ (R04203, EC 1.1.1.35). Catalysed by 3-hydroxyacyl-CoA dehydrogenase / enoyl-CoA hydratase / 3-hydroxybutyryl-CoA epimerase: LQ772_09140.
* (2S,3S)-3-Hydroxy-2-methylbutanoyl-CoA <=> 2-Methylbut-2-enoyl-CoA. (2S,3S)-3-Hydroxy-2-methylbutanoyl-CoA <=> 2-Methylbut-2-enoyl-CoA + H2O (R04204, EC 4.2.1.17). Catalysed by 3-hydroxyacyl-CoA dehydrogenase / enoyl-CoA hydratase / 3-hydroxybutyryl-CoA epimerase: LQ772_09140.
* 2-Octaprenyl-6-methoxy-1,4-benzoquinone <=> 2-Octaprenyl-3-methyl-6-methoxy-1,4-benzoquinone. 2-Octaprenyl-6-methoxy-1,4-benzoquinone + S-Adenosyl-L-methionine <=> 2-Octaprenyl-3-methyl-6-methoxy-1,4-benzoquinone + S-Adenosyl-L-homocysteine (R04990). Catalysed by demethylmenaquinone methyltransferase / 2-methoxy-6-polyprenyl-1,4-benzoquinol methylase: ubiE.
* 2-Octaprenyl-3-methyl-5-hydroxy-6-methoxy-1,4-benzoquinone <=> Ubiquinone-8. 2-Octaprenyl-3-methyl-5-hydroxy-6-methoxy-1,4-benzoquinone + S-Adenosyl-L-methionine <=> Ubiquinone-8 + S-Adenosyl-L-homocysteine (R05614, EC 2.1.1.64). Catalysed by 2-polyprenyl-6-hydroxyphenyl methylase / 3-demethylubiquinone-9 3-methyltransferase: ubiG.
* UDP-glucose <=> D-Glucose 1-phosphate. UTP + D-Glucose 1-phosphate <=> Diphosphate + UDP-glucose (R00289, EC 2.7.7.9). Catalysed by UTP--glucose-1-phosphate uridylyltransferase: galU (LQ772_07090).
* D-Fructose <=> D-Fructose 6-phosphate. ATP + D-Fructose <=> ADP + D-Fructose 6-phosphate (R00760, EC 2.7.1.4). Catalysed by fructokinase: LQ772_13140.
* Sucrose <=> D-Fructose. Sucrose + H2O <=> D-Fructose + D-Glucose (R00801, EC 3.2.1.20). Catalysed by alpha-glucosidase: LQ772_07715.
* UDP-glucose <=> alpha,alpha'-Trehalose 6-phosphate. UDP-glucose + alpha-D-Glucose 6-phosphate <=> UDP + alpha,alpha'-Trehalose 6-phosphate (R02737, EC 2.4.1.15). Catalysed by trehalose 6-phosphate synthase: otsA (LQ772_02435).
* alpha,alpha'-Trehalose 6-phosphate <=> alpha,alpha-Trehalose. alpha,alpha'-Trehalose 6-phosphate + H2O <=> alpha,alpha-Trehalose + Orthophosphate (R02778, EC 3.1.3.12). Catalysed by trehalose 6-phosphate phosphatase: otsB (LQ772_02440).
* (S)-3-Methyl-2-oxopentanoic acid + Enzyme N6-(lipoyl)lysine <=> [Dihydrolipoyllysine-residue (2-methylpropanoyl)transferase] S-(2-methylbutanoyl)dihydrolipoyllysine + CO2 (R04225, EC 1.2.4.4). Catalysed by 2-oxoisovalerate dehydrogenase E1 component subunit alpha: pdhA (LQ772_13875); 2-oxoisovalerate dehydrogenase E1 component subunit beta: LQ772_13880; 2-oxoisovalerate dehydrogenase E1 component: LQ772_10195.
* Enzyme N6-(dihydrolipoyl)lysine + NAD+ <=> Enzyme N6-(lipoyl)lysine + NADH + H+ (R07618, EC 1.8.1.4). Catalysed by dihydrolipoyl dehydrogenase: lpdA.

## Other genes on the map
* LQ772_08820: carbon-nitrogen hydrolase [K12251; EC 3.5.1.53]
* LQ772_08310: chorismate mutase [K24843]

This pathway is Biosynthesis of secondary metabolites - Frateuria edaphi.
KEGG pathway fed01110

## Modules complete in this genome
* Shikimate pathway, phosphoenolpyruvate + erythrose-4P => chorismate (M00022)
* Tryptophan biosynthesis, chorismate => tryptophan (M00023)
* Phenylalanine biosynthesis, chorismate => phenylpyruvate => phenylalanine (M00024)
* Riboflavin biosynthesis, plants and bacteria, GTP => riboflavin/FMN/FAD (M00125)
* Histidine biosynthesis, PRPP => histidine (M00026)
* Glyoxylate cycle (M00012)
* Threonine biosynthesis, aspartate => homoserine => threonine (M00018)
* Heme biosynthesis, plants and bacteria, glutamate => heme (M00121)
* Siroheme biosynthesis, glutamyl-tRNA => siroheme (M00846)
* dTDP-L-Rha biosynthesis, Glc-1P => dTDP-L-Rha (M00793)
